One subsystem of Path2Models BMID000000142082, a genome-scale metabolic model of Nocardia brasiliensis ATCC 700358: 12 reactions and 8 genes.
The model assigns no subsystems; reactions are grouped by the KEGG pathway of their KEGG reaction, so a group may be only a fragment of its pathway. Arrows are two-way because the pipeline did not curate directions.

1. 4-carboxymethylenebut-2-en-4-olide lactonohydrolase, EC 3.1.1.45
   H2O + trans-dienelactone <-> H(+) + maleylacetate  (intracellular)
   Genes: O3I_000970 or O3I_016740 or O3I_020765 or O3I_033890

2. 4-Carboxymethylenebut-2-en-4-olide lactonohydrolase, EC 3.1.1.45
   H2O + 4-carboxylatomethylenebut-2-en-4-olide <-> H(+) + maleylacetate  (intracellular)
   Genes: O3I_000970 or O3I_016740 or O3I_020765 or O3I_033890

3. 1,3,4,6-tetrachloro-1,4-cyclohexadiene chlorohydrolase, EC 3.8.1.5
   H2O + (3R,6R)-1,3,4,6-tetrachlorocyclohexa-1,4-diene <-> H(+) + 2,4,5-trichlorocyclohexa-2,5-dien-1-ol + Cl(-)  (intracellular)
   Genes: O3I_000045 or O3I_006590

4. R05370, EC 3.8.1.5
   H2O + 2,4,5-trichlorocyclohexa-2,5-dien-1-ol <-> H(+) + Cl(-) + 2,5-dichloro-2,5-cyclohexadiene-1,4-diol  (intracellular)
   Genes: O3I_000045 or O3I_006590

5. Chloroacetic acid halidohydrolase, EC 3.8.1.10, 3.8.1.2, 3.8.1.3, 3.8.1.9
   H(+) + glycolate + Cl(-) <-> chloroacetate + H2O  (intracellular)
   Genes: O3I_017100

6. beta-hexachlorocyclohexane halidohydrolase, EC 3.8.1.5
   H2O + beta-hexachlorocyclohexane <-> H(+) + Cl(-) + beta-2,3,4,5,6-Pentachlorocyclohexanol  (intracellular)
   Genes: O3I_000045 or O3I_006590

7. beta-2,3,4,5,6-Pentachlorocyclohexanol halidohydrolase, EC 3.8.1.5
   H2O + beta-2,3,4,5,6-Pentachlorocyclohexanol <-> H(+) + Cl(-) + beta-2,3,5,6-Tetrachloro-1,4-cyclohexanediol  (intracellular)
   Genes: O3I_000045 or O3I_006590

8. 4-carboxymethylenebut-2-en-4-olide lactonohydrolase, EC 3.1.1.45
   H2O + 2,5-dichloro-trans-dienelactone <-> H(+) + 2,5-dichloro-4-oxohex-2-enedioate(2-)  (intracellular)
   Genes: O3I_000970 or O3I_016740 or O3I_020765 or O3I_033890

9. benzene,NADH:oxygene 1,2-oxidoreductase, EC 1.14.12.3
   H(+) + NADH(2-) + benzene + dioxygen <-> cis-1,2-dihydrobenzene-1,2-diol + NAD(+)  (intracellular)
   Genes: O3I_018390

10. R05511, EC 3.1.1.45
   H2O + cis-2-chloro-4-carboxylatomethylenebut-2-en-1,4-olide <-> H(+) + 2-chloromaleylacetate  (intracellular)
   Genes: O3I_000970 or O3I_016740 or O3I_020765 or O3I_033890

11. Protoanemonin lactonohydrolase, EC 3.1.1.45
   H2O + protoanemonin <-> H(+) + cis-Acetylacrylate  (intracellular)
   Genes: O3I_000970 or O3I_016740 or O3I_020765 or O3I_033890

12. 2,3,5-trichlorodienelactone lactonohydrolase, EC 3.1.1.45
   H2O + 2,3,5-Trichlorodienelactone <-> H(+) + 2,3,5-trichloromaleylacetic acid  (intracellular)
   Genes: O3I_000970 or O3I_016740 or O3I_020765 or O3I_033890

Genes: O3I_000970, O3I_016740, O3I_020765, O3I_033890, O3I_000045, O3I_006590, O3I_017100, O3I_018390

Subsystem: Chlorocyclohexane and chlorobenzene degradation